Model Exported from COBRA Toolbox (emilpaulitz/PCM): Shikimate Pathway
Organism: an organism or community that the file does not name
7 reactions and 8 genes.

1. 5-O-(1-Carboxyvinyl)-3-phosphoshikimate phosphate-lyase (chorismate-forming), EC 4.2.3.5
   5-Enolpyruvyl-shikimate-3-phosphate -> Orthophosphate + Chorismate  (chloroplast)
   Genes: ATAre_1_1G44190
   Rhea 21020, 21021; KEGG R01714; MetaNetX MNXR96709

2. Phosphoenolpyruvate:D-erythrose-4-phosphate C-(1-carboxyvinyl)transferase (phosphate hydrolysing, 2-carboxy-2-oxoethyl-forming), EC 2.5.1.54
   H2O, water + Phosphoenolpyruvate + Erythrose 4-phosphate <-> Orthophosphate + 3-Deoxy-D-arabino-heptulosonate-7-phosphate  (chloroplast)
   Genes: ATAre_1_1G30590 or ATAre_1_4G40130 or ATAre_1_4G46460
   Rhea 14717, 14718; KEGG R01826; MetaNetX MNXR97218

3. 2-Dehydro-3-deoxy-D-arabino-heptonate 7-phosphate phosphate-lyase (cyclyzing), EC 4.2.3.4
   3-Deoxy-D-arabino-heptulosonate-7-phosphate -> Orthophosphate + 3-Dehydroquinate  (chloroplast)
   Genes: ATAre_1_5G63850
   Rhea 21968, 21969; KEGG R03083; MetaNetX MNXR153354

4. 3-dehydroquinate hydro-lyase, EC 4.2.1.10
   3-Dehydroquinate <-> H2O, water + 3-Dehydroshikimate  (chloroplast)
   Genes: ATAre_1_3G15430
   Rhea 21096, 21097; KEGG R03084; MetaNetX MNXR153359

5. shikimate:NADP+ 3-oxidoreductase, EC 1.1.1.25, 1.1.1.282
   NADPH + H+, proton + 3-Dehydroshikimate -> NADP+ + Shikimate  (chloroplast)
   Genes: ATAre_1_3G15430
   Rhea 17737, 17738; KEGG R02413; MetaNetX MNXR104378

6. SA kinase, EC 2.7.1.71
   Adenosine 5-triphosphate + Shikimate -> Adenosine 5-diphosphate + H+, proton + Shikimate 3-phosphate  (chloroplast)
   Rhea 13121, 13122; KEGG R02412; MetaNetX MNXR104379

7. phosphoenolpyruvate:3-phosphoshikimate 5-O-(1-carboxyvinyl)-transferase, EC 2.5.1.19
   Phosphoenolpyruvate + Shikimate 3-phosphate <-> Orthophosphate + 5-Enolpyruvyl-shikimate-3-phosphate  (chloroplast)
   Genes: ATAre_1_1G44200 or ATAre_1_2G43460
   Rhea 21256, 21257; KEGG R03460; MetaNetX MNXR103226